Pelethosoma_merdigallinarum_corn_gapFilled_adapted (ParkinsonLab/Chicken_microbiome): palmitoleate biosynthesis II (plants and bacteria)
Organism: an organism or community that the file does not name
6 reactions and 1 gene.
The model file names no subsystems; reactions are grouped by the subsystem or pathway that their identifiers have in BiGG, VMH, KEGG or MetaCyc, so a group may be only a fragment of its pathway.

reaction | equation | compartment | EC | gene rule | PMID
rxn06556_c0: Dodecanoyl-[acyl-carrier-protein] hydrolase | H2O + Dodecanoyl-ACP => H+ + ACP + ddca | cytosol | 3.1.2.21 | k141_234_9393_11558 | -
rxn08433_c0: fatty-acyl-ACP hydrolase | H2O + Decanoyl-ACP => H+ + ACP + Decanoate | cytosol | 3.1.2.14 | - | -
rxn08434_c0: fatty-acyl-ACP hydrolase | H2O + Myristoyl-ACP => H+ + ACP + Myristic acid | cytosol | 3.1.2.14 | - | -
rxn08438_c0: fatty-acyl-ACP hydrolase | H2O + Octanoyl-ACP => H+ + ACP + octanoate | cytosol | 3.1.2.14 | - | -
rxn09456_c0: fatty-acyl-ACP hydrolase | H2O + Octadecanoyl-ACP => H+ + ACP + ocdca | cytosol | 3.1.2.14 | - | -
rxn34724_c0: RXN-9548 | H2O + Stearoyl-[acyl-carrier protein] => H+ + ACP + ocdca | cytosol | 3.1.2.14 | - | -